AGORA2 Klebsiella pneumoniae JH1: Benzoate degradation
Organism: Klebsiella pneumoniae JH1
18 reactions and 27 genes.
Reactions are grouped by the subsystem they have in other AGORA2 strains.

1. 2-Oxo-2,5-dihydrofuran-5-acetate delta3-delat2-isomerase (25K5O2AI), EC 5.3.3.4
   Muconolactone ⇌ 5-Oxo-4,5-dihydrofuran-2-acetate  (cytoplasm)
   Genes: JH1_RS0111585

2. 3-oxoadipate enol-lactone hydrolase (OXOAEL), EC 3.1.1.24
   5-Oxo-4,5-dihydrofuran-2-acetate + Water → 3-Oxoadipate + proton  (cytoplasm)
   Genes: JH1_RS0123135

3. 4-oxalocrotonate tautomerase (2HMCOXT), EC 5.3.2.6
   2-Hydroxymuconate ⇌ 4-Oxalocrotonate  (cytoplasm)
   Genes: WP_004175282.1 or JH1_RS0105180

4. protocatechuate 3,4-dioxygenase (34DCCBR), EC 1.13.11.3
   Protocatechuate + O2 → 3-Carboxy-cis,cis-muconate + 2 proton  (cytoplasm)
   Genes: JH1_RS0111990 or JH1_RS0111985

5. 2-Carboxy-2,5-dihydro-5-oxofuran-2-acetate lyase (decyclizing) (PCAB), EC 5.5.1.2
   2-Carboxy-2,5-dihydro-5-oxofuran-2-acetate ⇌ 3-Carboxy-cis,cis-muconate + proton  (cytoplasm)
   Genes: WP_004183901.1 or JH1_RS0123130

6. benzoate 1,2-dioxygenase (BZ12DOX), EC 1.14.12.10
   benzoate + proton + Nicotinamide adenine dinucleotide - reduced + O2 → cis-1,2-dihydroxycyclohexa-3,5-diene-1-carboxylate + Nicotinamide adenine dinucleotide  (cytoplasm)
   Genes: JH1_RS0111570 or JH1_RS0111575

7. 1,2-dihydrodihydroxybenzoate dehydrogenase (BZDIOLDH), EC 1.3.1.25
   cis-1,2-dihydroxycyclohexa-3,5-diene-1-carboxylate + Nicotinamide adenine dinucleotide → Catechol + Carbon dioxide + proton + Nicotinamide adenine dinucleotide - reduced  (cytoplasm)
   Genes: JH1_RS0111560 or WP_002893888.1

8. catechol 1,2-dioxygenase (CATDOX), EC 1.13.11.1
   Catechol + O2 → cis,cis-Muconate + proton  (cytoplasm)
   Genes: JH1_RS0111580 or WP_004175986.1 or WP_004175986.1 or JH1_RS0111580

9. muconate cycloisomerase (MUCCYCI), EC 5.5.1.1
   cis,cis-Muconate + proton ⇌ mucolactone  (cytoplasm)
   Genes: WP_004184184.1 or JH1_RS0111590

10. Benzoate 1,2-dioxygenase, NADP (BZ12DOXy), EC 1.14.12.10
   benzoate + proton + Nicotinamide adenine dinucleotide phosphate - reduced + O2 → cis-1,2-dihydroxycyclohexa-3,5-diene-1-carboxylate + Nicotinamide adenine dinucleotide phosphate  (cytoplasm)
   Genes: JH1_RS0111570 or JH1_RS0111575

11. benzoate 1,2-dioxygenase (BZDOG)
   proton + Nicotinamide adenine dinucleotide - reduced + O2 + Toluate → cis-1,2-Dihydroxy-4-methylcyclohexa-3,5-diene-1-carboxylate + Nicotinamide adenine dinucleotide  (cytoplasm)
   Genes: JH1_RS0114215

12. benzoylformate carboxy-lyase (BZLFCL)
   Benzoylformate + proton ⇌ Benzaldehyde + Carbon dioxide  (cytoplasm)
   Genes: JH1_RS0114225 or JH1_RS0118360

13. benzoate 1,2-dioxygenase (BZT12DOG)
   proton + m-toluate + Nicotinamide adenine dinucleotide - reduced + O2 → 1,6-Dihydroxy-5-methylcyclohexa-2,4-dienecarboxylate + Nicotinamide adenine dinucleotide  (cytoplasm)
   Genes: JH1_RS0114215

14. 4-Carboxy-2-hydroxymuconate semialdehyde Hydrolase (CHMSAH)
   4-Carboxy-2-hydroxymuconate semialdehyde + Water ⇌ 4-Carboxy-2-oxo-4-pentenoate + Formate + proton  (cytoplasm)
   Genes: JH1_RS0103500

15. 4-carboxymuconolactone decarboxylase (CMLDC), EC 4.1.1.44
   2-Carboxy-2,5-dihydro-5-oxofuran-2-acetate + proton → 5-Oxo-4,5-dihydrofuran-2-acetate + Carbon dioxide  (cytoplasm)
   Genes: JH1_RS0102120 or JH1_RS0114465 or JH1_RS0110510 or WP_002882947.1 or JH1_RS0123140 or WP_004143067.1 or WP_004185540.1

16. catechol:oxygen 1,2-oxidoreductase (CTCHLOOR)
   3-Chlorocatechol + O2 ⇌ 2-Chloro-cis,cis-muconate + 2 proton  (cytoplasm)
   Genes: JH1_RS0111580 or WP_004175986.1

17. catechol:oxygen 1,2-oxidoreductase (CTCHLOR)
   O2 + 3,4,6-Trichlorocatechol ⇌ 2 proton + 2,3,5-Trichloro-cis,cis-muconate  (cytoplasm)
   Genes: JH1_RS0111580 or WP_004175986.1

18. catechol 1,2-dioxygenase (CTCLDO)
   4-Chlorocatechol + O2 ⇌ 3-Chloro-cis,cis-muconate + 2 proton  (cytoplasm)
   Genes: WP_004175986.1 or JH1_RS0111580